Cardiolipin Biosynthesis CL(20:5(5Z,8Z,11Z,14Z,17Z)/18:2(9Z,12Z)/18:0/22:6(4Z,7Z,10Z,13Z,16Z,19Z)) (SMP0704641)

Organism: Rattus norvegicus
Category: Metabolite Pathway / Metabolic

Summary
Cardiolipin (CL) is an important component of the inner mitochondrial membrane where it constitutes about 20% of the total lipid composition. It is essential for the optimal function of numerous enzymes that are involved in mitochondrial energy metabolism (Wikipedia). Cardiolipin biosynthesis occurs mainly in the mitochondria, but there also exists an alternative synthesis route for CDP-diacylglycerol that takes place in the endoplasmic reticulum. This second route may supplement this pathway. All membrane-localized enzymes are coloured dark green in the image. First, dihydroxyacetone phosphate (or glycerone phosphate) from glycolysis is used by the cytosolic enzyme glycerol-3-phosphate dehydrogenase [NAD(+)] to synthesize sn-glycerol 3-phosphate. Second, the mitochondrial outer membrane enzyme glycerol-3-phosphate acyltransferase esterifies an acyl-group to the sn-1 position of sn-glycerol 3-phosphate to form 1-acyl-sn-glycerol 3-phosphate (lysophosphatidic acid or LPA). Third, the enzyme 1-acyl-sn-glycerol-3-phosphate acyltransferase converts LPA into phosphatidic acid (PA or 1,2-diacyl-sn-glycerol 3-phosphate) by esterifying an acyl-group to the sn-2 position of the glycerol backbone. PA is then transferred to the inner mitochondrial membrane to continue cardiolipin synthesis. Fourth, magnesium-dependent phosphatidate cytidylyltransferase catalyzes the conversion of PA into CDP-diacylglycerol. Fifth, CDP-diacylglycerol--glycerol-3-phosphate 3-phosphatidyltransferase synthesizes phosphatidylglycerophosphate (PGP). Sixth, phosphatidylglycerophosphatase and protein-tyrosine phosphatase dephosphorylates PGP to form phosphatidylglycerol (PG). Last, cardiolipin synthase catalyzes the synthesis of cardiolipin by transferring a phosphatidyl group from a second CDP-diacylglycerol to PG. It requires a divalent metal cation cofactor.

References
PMID 15057822, PMID 22673903, PMID 15489334, PMID 15632090